Biotin metabolism in Collinsella aerofaciens
Subsystem of 74426.49 (emmamglass/Bacterial_Pathogens_GENRE_Database), a genome-scale metabolic model of Collinsella aerofaciens. It holds 3 reactions and 4 genes.
The model file names no subsystems; reactions are grouped by the subsystem or pathway that their identifiers have in BiGG, VMH, KEGG or MetaCyc, so a group may be only a fragment of its pathway.
Identifiers like halg:HUG10_03655 are KEGG genes, often of other species, which seem to stand in for this genome's matching genes.

1. Biotin:CoA ligase (AMP-forming), EC 6.2.1.11, 6.3.4.10, 6.3.4.11
   BIOT + ATP -> Biotinyl-5-AMP + PPi  (cytosol)
   Genes: halg:HUG10_03655 or caer:CSV91_05290 or caer:CSV91_07980

2. Biotinyl-5'-AMP:apo-[carboxylase] ligase (AMP-forming), EC 6.3.4.10, 6.3.4.11, 6.3.4.15
   Apo-[carboxylase] + Biotinyl-5-AMP <-> Holo-[carboxylase] + AMP + 2 H+  (cytosol)
   Genes: halg:HUG10_03655 or caer:CSV91_05290 or caer:CSV91_07980

3. 7,8-Diaminononanoate:carbon-dioxide cyclo-ligase, EC 6.3.3.3
   7-8-Diaminononanoate + ATP + CO2 -> Dethiobiotin + ADP + Phosphate + 3 H+  (cytosol)
   Genes: sgl:SG1466